AGORA2 Pseudomonas aeruginosa PABL056: Nucleotide salvage pathway
Organism: Pseudomonas aeruginosa PABL056
5 reactions and 9 genes.
Reactions are grouped by the subsystem they have in other AGORA2 strains.

1. Adenine Phosphoribosyltransferase, EC 2.4.2.7, 2.4.2.8
   Adenine + 5-Phospho-alpha-D-ribose 1-diphosphate → AMP + Diphosphate  (cytoplasm)
   Genes: B476_RS0110805 or WP_003087259.1
   Rhea 16612; KEGG R00190; MetaNetX MNXR95482

2. Guanine Phosphoribosyltransferase, EC 2.4.2.22, 2.4.2.7, 2.4.2.8
   Guanine + 5-Phospho-alpha-D-ribose 1-diphosphate → GMP + Diphosphate  (cytoplasm)
   Genes: WP_003094967.1 or B476_RS0115515
   Rhea 25427; KEGG R01229; MetaNetX MNXR100409

3. Hypoxanthine Phosphoribosyltransferase (Hypoxanthine), EC 2.4.2.8
   Hypoxanthine + 5-Phospho-alpha-D-ribose 1-diphosphate → IMP + Diphosphate  (cytoplasm)
   Genes: WP_003094967.1 or B476_RS0115515
   Rhea 17976; KEGG R01132; MetaNetX MNXR100752

4. Uracil-5-carboxylate carboxy-lyase
   H+ + Uracil 5-carboxylate ⇌ CO2 + uracil  (cytoplasm)
   Genes: B476_RS0102630 or WP_023094236.1

5. uracil phosphoribosyltransferase, EC 2.4.2.9
   5-Phospho-alpha-D-ribose 1-diphosphate + uracil → Diphosphate + UMP  (cytoplasm)
   Genes: (B476_RS0133150 or WP_003094968.1 or B476_RS0115510) and B476_RS0133150
   KEGG R00966; MetaNetX MNXR105142